One subsystem of AGORA2 Eubacterium rectale ERR1204052, a genome-scale metabolic model of Eubacterium rectale ERR1204052, version 2.01: 8 reactions and 7 genes.

1. Erythrose 4-phosphate dehydrogenase, EC 1.2.1.72
   D-Erythrose 4-phosphate + Water + Nicotinamide adenine dinucleotide ⇌ 4-Phospho-D-erythronate + 2 proton + Nicotinamide adenine dinucleotide - reduced  (cytosol)
   Genes: ERR1204052.contigs.RAST.CDS.1999

2. Pyridoxine biosynthesis glutamine amidotransferase, EC 2.4.2.-
   Glyceraldehyde 3-phosphate + L-glutamine + D-ribulose 5-phosphate(2-) → L-glutamate + 3 Water + proton + hydrogenphosphate + Pyridoxal 5-phosphate  (cytosol)
   Genes: ERR1204052.contigs.RAST.CDS.2241 or ERR1204052.contigs.RAST.CDS.2240

3. O-Phospho-4-hydroxy-L-threonine:2-oxoglutarate aminotransferase, EC 2.6.1.52
   L-glutamate + 2-Oxo-3-hydroxy-4-phosphobutanoate ⇌ 2-Oxoglutarate + O-Phospho-4-hydroxy-L-threonine  (cytosol)
   Genes: ERR1204052.contigs.RAST.CDS.3197

4. 4-Hydroxy-L-threonine synthase, EC 4.2.3.1
   Water + O-Phospho-4-hydroxy-L-threonine → 4-Hydroxy-L-threonine + hydrogenphosphate  (cytosol)
   Genes: ERR1204052.contigs.RAST.CDS.3052

5. NAD-dependent threonine 4-phosphate dehydrogenase, EC 1.1.1.262
   Nicotinamide adenine dinucleotide + O-Phospho-4-hydroxy-L-threonine ⇌ 2-Amino-3-oxo-4-phosphonooxybutyrate + proton + Nicotinamide adenine dinucleotide - reduced  (cytosol)
   Genes: ERR1204052.contigs.RAST.CDS.1417

6. Pyridoxamine Kinase, EC 2.7.1.35
   ATP + Pyridoxamine → ADP + proton + Pyridoxamine 5-phosphate  (cytosol)
   Genes: ERR1204052.contigs.RAST.CDS.1013

7. Pyridoxal Kinase, EC 2.7.1.35
   ATP + Pyridoxal → ADP + proton + Pyridoxal 5-phosphate  (cytosol)
   Genes: ERR1204052.contigs.RAST.CDS.1013

8. Pyridoxine Kinase, EC 2.7.1.35
   ATP + Pyridoxine → ADP + proton + Pyridoxine 5-phosphate  (cytosol)
   Genes: ERR1204052.contigs.RAST.CDS.1013

Genes: ERR1204052.contigs.RAST.CDS.3052, ERR1204052.contigs.RAST.CDS.1999, ERR1204052.contigs.RAST.CDS.3197, ERR1204052.contigs.RAST.CDS.1417, ERR1204052.contigs.RAST.CDS.2241, ERR1204052.contigs.RAST.CDS.2240, ERR1204052.contigs.RAST.CDS.1013

Subsystem: Vitamin B6 metabolism